One subsystem of IFFL_catalytic_stage2 (tkn-tub/bioelectrodynamics), a genome-scale metabolic model of an organism or community that the file does not name: 4 reactions.
The model file names no subsystems; reactions are grouped by the subsystem or pathway that their identifiers have in BiGG, VMH, KEGG or MetaCyc, so a group may be only a fragment of its pathway.

reaction | equation | compartment | EC | gene rule | PMID
Phosphoglycerate Dehydrogenase | 3-Phospho-D-Glycerate + NAD+ → 3-Phosphonatooxypyruvate + H+ + NADH | cytosol | 1.1.1.95 | - | -
Phosphoserine Transaminase | 3-Phosphonatooxypyruvate + L-Glutamate → 2-Oxoglutarate + O-Phospho-L-Serine | cytosol | 2.6.1.52 | - | -
Phosphoserine Phosphatase (L-Serine) | H2O + O-Phospho-L-Serine → Orthophosphate + L-Serine | cytosol | 3.1.3.3 | - | -
Glycerate Kinase | ATP + D-Glycerate → 2-Phospho-D-Glycerate + ADP + H+ | cytosol | 2.7.1.31 | - | -

Subsystem: Glycine and Serine Metabolism